Reactions with no subsystem in an organism or community that the file does not name (part 2 of 5)
Subsystem of Rice_Poolman (LucianaMartins26/DielModels), a genome-scale metabolic model of an organism or community that the file does not name. It holds 1735 reactions.

reaction | equation | compartment | EC | gene rule | PMID
ALLANTOINASE-RXN | H2O + Allantoin ⇌ Allantoate | defaultCompartment | - | - | -
RXN-8089 | H2O + OXYGEN-MOLECULE + Cinnamaldehyde ⇌ CPD-674 + HYDROGEN-PEROXIDE | defaultCompartment | - | - | -
RXN66-1 | HYDROGEN-PEROXIDE + Ethanol → 2 H2O + Acetaldehyde | defaultCompartment | - | - | -
ALCOHOL-DEHYDROG-GENERIC-RXN | Ethanol + NAD ⇌ NADH + H+ + Acetaldehyde | defaultCompartment | - | - | -
ALCOHOL-DEHYDROG-RXN | NADH + Acetaldehyde → Ethanol + NAD | defaultCompartment | - | - | -
RXN66-3 | H2O + Acetaldehyde + NAD → NADH + Acetate | defaultCompartment | - | - | -
THREONINE-ALDOLASE-RXN | L-Threonine ⇌ Glycine + Acetaldehyde | defaultCompartment | - | - | -
GLYCINE-AMINOTRANSFERASE-RXN | Glycine + 2-KETOGLUTARATE ⇌ L-Glutamate + Glyoxalate | defaultCompartment | - | - | -
GLUTAMINESYN-RXN | ATP + L-Glutamate + NH3 → ADP + L-Glutamine + Phosphate | defaultCompartment | - | - | -
CTPSYN-RXN | L-Glutamine + H2O + UTP + ATP → CTP + ADP + Phosphate + L-Glutamate | defaultCompartment | - | - | -
RXN0-723 | CTP ⇌ dCTP | defaultCompartment | - | - | -
DCTP-DEAM-RXN | H2O + dCTP → dUTP + NH3 | defaultCompartment | - | - | -
RXN0-724 | UTP ⇌ dUTP | defaultCompartment | - | - | -
GLUTDECARBOX-RXN | L-Glutamate → 4-AMINO-BUTYRATE + CARBON-DIOXIDE | defaultCompartment | - | - | -
GABATRANSAM-RXN | 4-AMINO-BUTYRATE + 2-KETOGLUTARATE → L-Glutamate + SUCC-S-ALD | defaultCompartment | - | - | -
GLUTDEHYD-RXN | H2O + NADP + L-Glutamate → 2-KETOGLUTARATE + NADPH + NH3 | defaultCompartment | - | - | -
GLUTAMATESYN-RXN | NADPH + 2-KETOGLUTARATE + L-Glutamine → NADP + 2 L-Glutamate | defaultCompartment | - | - | -
GLUTKIN-RXN | L-Glutamate + ATP → L-GLUTAMATE-5-P + ADP | defaultCompartment | - | - | -
GLUTSEMIALDEHYDROG-RXN | L-GLUTAMATE_GAMMA-SEMIALDEHYDE + Phosphate + NADP ⇌ L-GLUTAMATE-5-P + H+ + NADPH | defaultCompartment | - | - | -
GLUTRACE-RXN | L-Glutamate ⇌ D-GLT | defaultCompartment | - | - | -
HISTAMINOTRANS-RXN | IMIDAZOLE-ACETOL-P + L-Glutamate ⇌ 2-KETOGLUTARATE + L-HISTIDINOL-P | defaultCompartment | - | - | -
HISTIDPHOS-RXN | H2O + L-HISTIDINOL-P → L-Histidinol + Phosphate | defaultCompartment | - | - | -
HISTOLDEHYD-RXN | L-Histidinol + NAD → NADH + L-Histidinal | defaultCompartment | - | - | -
HISTALDEHYD-RXN | H2O + NAD + L-Histidinal → NADH + L-Histidine | defaultCompartment | - | - | -
HISTIDINE-DECARBOXYLASE-RXN | L-Histidine → Histamine + CARBON-DIOXIDE | defaultCompartment | - | - | -
MALIC-NAD-RXN | NAD + L-Malate ⇌ NADH + Pyruvate + CARBON-DIOXIDE | defaultCompartment | - | - | -
MALIC-NADP-RXN | NADP + L-Malate ⇌ NADPH + Pyruvate + CARBON-DIOXIDE | defaultCompartment | - | - | -
PEPDEPHOS-RXN | Pyruvate + ATP ⇌ PHOSPHO-ENOL-PYRUVATE + ADP | defaultCompartment | - | - | -
UDPNACETYLGLUCOSAMENOLPYRTRANS-RXN | PHOSPHO-ENOL-PYRUVATE + UDP-N-ACETYL-D-GLUCOSAMINE → Phosphate + UDP-ACETYL-CARBOXYVINYL-GLUCOSAMINE | defaultCompartment | - | - | -
chl_PEP_tx | PHOSPHO-ENOL-PYRUVATE + Pi_str ⇌ Phosphate + PEP_str | defaultCompartment | - | - | -
chl_Eno | PGA2_str ⇌ PEP_str | defaultCompartment | - | - | -
chl_PyrK | ADP_str + PEP_str → ATP_str + PYR_str | defaultCompartment | - | - | -
chl_ATPase | ATP_str → ADP_str + Pi_str | defaultCompartment | - | - | -
chl_LightCyc | 6 ADP_str + 14 Photon + 6 Pi_str → 6 ATP_str | defaultCompartment | - | - | -
chl_G1P_ADPTrans | ATP_str + G1P_str → ADPG_str + PPI_str | defaultCompartment | - | - | -
chl_StSynth | ADPG_str → ADP_str + Starch_str | defaultCompartment | - | - | -
chl_LightNonCyc | 4.5 ADP_str + 14 Photon + 3.5 x_H2O + 3.5 NADP_str + 4.5 Pi_str → 1.75 O2_str + 3.5 x_Proton_str + 4.5 ATP_str + 3.5 NADPH_str | defaultCompartment | - | - | -
chl_PGK | PGA_str + ATP_str ⇌ BPGA_str + ADP_str | defaultCompartment | - | - | -
chl_G3Pdh | BPGA_str + x_Proton_str + NADPH_str ⇌ GAP_str + NADP_str + Pi_str | defaultCompartment | - | - | -
chl_Ald1 | DHAP_str + GAP_str ⇌ FBP_str | defaultCompartment | - | - | -
chl_FBPase | FBP_str → F6P_str + Pi_str | defaultCompartment | - | - | -
chl_PGI | F6P_str ⇌ G6P_str | defaultCompartment | - | - | -
chl_G6P_tx | GLC-6-P + Pi_str ⇌ Phosphate + G6P_str | defaultCompartment | - | - | -
chl_PGM | G6P_str ⇌ G1P_str | defaultCompartment | - | - | -
chl_TKL1 | GAP_str + F6P_str ⇌ X5P_str + E4P_str | defaultCompartment | - | - | -
chl_Ald2 | DHAP_str + E4P_str ⇌ SBP_str | defaultCompartment | - | - | -
chl_SBPase | SBP_str → S7P_str + Pi_str | defaultCompartment | - | - | -
chl_DHAP_tx | DIHYDROXY-ACETONE-PHOSPHATE + Pi_str ⇌ DHAP_str + Phosphate | defaultCompartment | - | - | -
chl_TPI | GAP_str ⇌ DHAP_str | defaultCompartment | - | - | -
chl_E4P_tx | ERYTHROSE-4P + Pi_str ⇌ Phosphate + E4P_str | defaultCompartment | - | - | -
chl_GAP_tx | Pi_str + Glyceraldehyde3-phosphate ⇌ Phosphate + GAP_str | defaultCompartment | - | - | -
chl_TKL2 | S7P_str + GAP_str ⇌ X5P_str + R5P_str | defaultCompartment | - | - | -
chl_R5Piso | R5P_str ⇌ Ru5P_str | defaultCompartment | - | - | -
chl_Ru5Pk | Ru5P_str + ATP_str → RuBP_str + ADP_str | defaultCompartment | - | - | -
chl_RuBPOxid | RuBP_str + O2_str → PGA_str + PGly_str | defaultCompartment | - | - | -
chl_PGA_tx | 3-Phosphoglycerate + Pi_str ⇌ PGA_str + Phosphate | defaultCompartment | - | - | -
chl_PGlyM | PGA_str ⇌ PGA2_str | defaultCompartment | - | - | -
chl_PGly_tx | CPD-67 + Pi_str ⇌ Phosphate + PGly_str | defaultCompartment | - | - | -
chl_Rubisco | RuBP_str + CO2_str → 2 PGA_str | defaultCompartment | - | - | -
chl_X5Piso | X5P_str ⇌ Ru5P_str | defaultCompartment | - | - | -
chl_Ru5P_tx | RIBULOSE-5P + Pi_str ⇌ Phosphate + R5P_str | defaultCompartment | - | - | -
chl_StPase | Starch_str + Pi_str → G1P_str | defaultCompartment | - | - | -
chl_MalDH | NADP_str + MAL_str ⇌ OAA_str + NADPH_str + x_Proton_str | defaultCompartment | - | - | -
chl_NADPOxid | NADPH_str → NADP_str | defaultCompartment | - | - | -
chl_MalOxAc_tx | Oxaloacetate + MAL_str ⇌ OAA_str + L-Malate | defaultCompartment | - | - | -
MALATE--COA-LIGASE-RXN | ATP + CO-A + L-Malate → ADP + CPD-208 + Phosphate | defaultCompartment | - | - | -
MALYL-COA-LYASE-RXN | CPD-208 → ACETYL-COA + Glyoxalate | defaultCompartment | - | - | -
GLYOCARBOLIG-RXN | 2 Glyoxalate → TARTRONATE-S-ALD + CARBON-DIOXIDE | defaultCompartment | - | - | -
TSA-REDUCT-RXN-(NAD) | NAD + Glycerate ⇌ TARTRONATE-S-ALD + NADH + H+ | defaultCompartment | - | - | -
TSA-REDUCT-RXN-(NADP) | NADP + Glycerate ⇌ NADPH + H+ + TARTRONATE-S-ALD | defaultCompartment | - | - | -
QUINOPRIBOTRANS-RXN | PPi + Nicotinate ribonucleotide + CARBON-DIOXIDE → Quinolinate + PRPP | defaultCompartment | - | - | -
OROPRIBTRANS-RXN | PPi + OROTIDINE-5-PHOSPHATE ⇌ Orotate + PRPP | defaultCompartment | - | - | -
PRPPAMIDOTRANS-RXN | 5-P-BETA-D-RIBOSYL-AMINE + PPi + L-Glutamate ⇌ L-Glutamine + H2O + PRPP | defaultCompartment | - | - | -
GLN_tx | x_GLN ⇌ L-Glutamine | defaultCompartment | - | - | -
GLUTAMIDOTRANS-RXN | L-Glutamine + PHOSPHORIBULOSYL-FORMIMINO-AICAR-P → D-ERYTHRO-IMIDAZOLE-GLYCEROL-P + L-Glutamate + AICAR | defaultCompartment | - | - | -
N-ACETYLTRANSFER-RXN | L-Glutamate + ACETYL-COA → CO-A + ACETYL-GLU | defaultCompartment | - | - | -
ACETYLGLUTKIN-RXN | ATP + ACETYL-GLU ⇌ N-ACETYL-GLUTAMYL-P + ADP | defaultCompartment | - | - | -
N-ACETYLGLUTPREDUCT-RXN | CPD-469 + NADP + Phosphate ⇌ NADPH + N-ACETYL-GLUTAMYL-P | defaultCompartment | - | - | -
HYDROXYMETHYLGLUTARYL-COA-REDUCTASE-RXN | Mevalonic acid + 2 NAD + CO-A → 2 NADH + 2 H+ + 3-HYDROXY-3-METHYL-GLUTARYL-COA | defaultCompartment | - | - | -
METHYLGLUTACONYL-COA-HYDRATASE-RXN | 3-HYDROXY-3-METHYL-GLUTARYL-COA ⇌ H2O + TRANS-3-METHYL-GLUTACONYL-COA | defaultCompartment | - | - | -
METHYLCROTONYL-COA-CARBOXYLASE-RXN | 3-METHYL-CROTONYL-COA + H2CO3 + ATP ⇌ ADP + TRANS-3-METHYL-GLUTACONYL-COA + Phosphate | defaultCompartment | - | - | -
METHYLACETOACETYLCOATHIOL-RXN | CO-A + 2-METHYL-ACETO-ACETYL-COA → PROPIONYL-COA + ACETYL-COA | defaultCompartment | - | - | -
ACETYL-COA-ACETYLTRANSFER-RXN | 2 ACETYL-COA → CO-A + ACETOACETYL-COA | defaultCompartment | - | - | -
BHBDCLOS-RXN | ACETOACETYL-COA + NADH ⇌ CPD-650 + NAD | defaultCompartment | - | - | -
R9-RXN | CPD-650 ⇌ H2O + CROTONYL-COA | defaultCompartment | - | - | -
R106-RXN | NADH + CROTONYL-COA → BUTYRYL-COA + NAD | defaultCompartment | - | - | -
BUTYRYL-COA-DEHYDROGENASE-RXN | BUTYRYL-COA + ETF-OXIDIZED → ETF-REDUCED + CROTONYL-COA | defaultCompartment | - | - | -
RXN-8568 | NADH + ACRYLYL-COA + ETF-REDUCED → PROPIONYL-COA + NAD + ETF-OXIDIZED | defaultCompartment | - | - | -
HYDROXYMETHYLGLUTARYL-COA-SYNTHASE-RXN | H2O + ACETYL-COA + ACETOACETYL-COA → CO-A + 3-HYDROXY-3-METHYL-GLUTARYL-COA | defaultCompartment | - | - | -
O-SUCCINYLBENZOATE-COA-LIG-RXN | O-SUCCINYLBENZOATE + ATP + CO-A → O-SUCCINYLBENZOYL-COA + PPi + AMP | defaultCompartment | - | - | -
NAPHTHOATE-SYN-RXN | O-SUCCINYLBENZOYL-COA → CO-A + 1-4-Dihydroxy-2-naphthoate | defaultCompartment | - | - | -
DMK-RXN | OCTAPRENYL-DIPHOSPHATE + 1-4-Dihydroxy-2-naphthoate → 2-Demethylmenaquinone 8 + PPi + CARBON-DIOXIDE | defaultCompartment | - | - | -
ADOMET-DMK-METHYLTRANSFER-RXN | 2-Demethylmenaquinone 8 + S-ADENOSYLMETHIONINE → VITAMIN K {2} + ADENOSYL-HOMO-CYS | defaultCompartment | - | - | -
FORMATEDEHYDROG-RXN | VITAMIN K {2} + Formate → REDUCED-MENAQUINONE + CARBON-DIOXIDE | defaultCompartment | - | - | -
RXN-7712-(NAD) | CARBON-DIOXIDE + NADH + 2-KETOGLUTARATE ⇌ threo-d(s)-iso-citrate + NAD | defaultCompartment | - | - | -
ACONITATEHYDR-RXN | H2O + CIS-ACONITATE ⇌ threo-d(s)-iso-citrate | defaultCompartment | - | - | -
ISOCITDEH-RXN | threo-d(s)-iso-citrate + NADP → NADPH + CARBON-DIOXIDE + 2-KETOGLUTARATE | defaultCompartment | - | - | -
RXN-7712-(NADP) | NADPH + CARBON-DIOXIDE + 2-KETOGLUTARATE ⇌ threo-d(s)-iso-citrate + NADP | defaultCompartment | - | - | -
ISOCITRATE-DEHYDROGENASE-(NAD+)-RXN | threo-d(s)-iso-citrate + NAD → CARBON-DIOXIDE + NADH + 2-KETOGLUTARATE | defaultCompartment | - | - | -
RXN-7800 | CPD-7100 ⇌ 2K-4CH3-PENTANOATE + CARBON-DIOXIDE | defaultCompartment | - | - | -
RXN0-1461 | CoproporphyrinogenIII + 2 H+ + OXYGEN-MOLECULE ⇌ ProtoporphyrinogenIX + 2 CARBON-DIOXIDE + 2 H2O | defaultCompartment | - | - | -
PROTOPORGENOXI-RXN | ProtoporphyrinogenIX → Protoporphyrin | defaultCompartment | - | - | -
PROTOHEMEFERROCHELAT-RXN | FE+2 + Protoporphyrin → Heme + 2 H+ | defaultCompartment | - | - | -
HEMEOSYN-RXN | H2O + Heme + FARNESYL-PP → PPi + hemeO | defaultCompartment | - | - | -
RXN1F-20 | Protoporphyrin + H2O + ATP + MG+2 → MG-PROTOPORPHYRIN + ADP + 2 H+ + Phosphate | defaultCompartment | - | - | -
RXN-MG-PROTOPORPHYRIN-METHYLESTER-SYN | MG-PROTOPORPHYRIN + S-ADENOSYLMETHIONINE → ADENOSYL-HOMO-CYS + MG-PROTOPORPHYRIN-MONOMETHYL-ESTER | defaultCompartment | - | - | -
RXN-5282 | MG-PROTOPORPHYRIN-MONOMETHYL-ESTER + H+ + NADPH + OXYGEN-MOLECULE → H2O + 13-HYDROXY-MAGNESIUM-PROTOPORP + NADP | defaultCompartment | - | - | -
RXN-5283 | H+ + NADPH + 13-HYDROXY-MAGNESIUM-PROTOPORP + OXYGEN-MOLECULE → 2 H2O + 131-OXO-MAGNESIUM-PROTOPORPHYRIN-IX-13-M + NADP | defaultCompartment | - | - | -
RXN-5284 | 131-OXO-MAGNESIUM-PROTOPORPHYRIN-IX-13-M + H+ + NADPH + OXYGEN-MOLECULE → 2 H2O + DIVINYL-PROTOCHLOROPHYLLIDE-A + NADP | defaultCompartment | - | - | -
RXN-5285 | NADPH + DIVINYL-PROTOCHLOROPHYLLIDE-A + H+ → DIVINYLCHLOROPHYLLIDE-A + NADP | defaultCompartment | - | - | -
RXN1F-72 | NADPH + H+ + DIVINYL-PROTOCHLOROPHYLLIDE-A → NADP + MONO-VINYL-PROTOCHLOROPHYLLIDE-A | defaultCompartment | - | - | -
RXN1F-10 | NADPH + MONO-VINYL-PROTOCHLOROPHYLLIDE-A → NADP + CHLOROPHYLLIDE-A | defaultCompartment | - | - | -
PROTOCHLOROPHYLLIDE-REDUCTASE-RXN | NADP + CHLOROPHYLLIDE-A → NADPH + MONO-VINYL-PROTOCHLOROPHYLLIDE-A | defaultCompartment | - | - | -
RXN-7663 | GERANYLGERANYL-PP + CHLOROPHYLLIDE-A ⇌ CPD-7005 + PPi | defaultCompartment | - | - | -
RXN-7664 | NADPH + CPD-7005 ⇌ CPD-7004 + NADP | defaultCompartment | - | - | -
RXN-7665 | NADPH + CPD-7004 ⇌ NADP + CPD-7006 | defaultCompartment | - | - | -
RXN-7666 | NADPH + CPD-7006 ⇌ NADP + CHLOROPHYLL-A | defaultCompartment | - | - | -
CHL_A_tx | x_CHLOROPHYLLA ⇌ CHLOROPHYLL-A | defaultCompartment | - | - | -
RXN-7679 | NADPH + OXYGEN-MOLECULE + CHLOROPHYLL-A → NADP + CPD-7016 | defaultCompartment | - | - | -
RXN-7678 | NADPH + OXYGEN-MOLECULE + CPD-7016 → CHLOROPHYLL-B + NADP | defaultCompartment | - | - | -
RXN-7738 | H2O + CHLOROPHYLL-A → Phytol + CHLOROPHYLLIDE-A | defaultCompartment | - | - | -
RXN-7676 | NADPH + CHLOROPHYLLIDE-A + OXYGEN-MOLECULE → H2O + CPD-7015 + NADP | defaultCompartment | - | - | -
RXN-7677 | NADPH + CPD-7015 + OXYGEN-MOLECULE → 2 H2O + CPD-7014 + NADP | defaultCompartment | - | - | -
RXN-7674 | PHYTYL-PYROPHOSPHATE + CPD-7014 → CHLOROPHYLL-B + PPi | defaultCompartment | - | - | -
RXN1F-66 | PHYTYL-PYROPHOSPHATE + CHLOROPHYLLIDE-A → PPi + CHLOROPHYLL-A | defaultCompartment | - | - | -
RXN1F-88 | OXYGEN-MOLECULE + CHLOROPHYLL-A → H2O + CHLOROPHYLL-B | defaultCompartment | - | - | -
ADENOSYLHOMOCYSTEINE-NUCLEOSIDASE-RXN | H2O + ADENOSYL-HOMO-CYS → CPD-564 + Adenine | defaultCompartment | - | - | -
ADENINE-DEAMINASE-RXN | H2O + Adenine → NH3 + HYXN | defaultCompartment | - | - | -
RXN-7682 | NAD + H2O + HYXN ⇌ NADH + XAN + H+ | defaultCompartment | - | - | -
R127-RXN | H2O + XAN → 5-UREIDO-4-IMIDAZOLE_CARBOXYLATE | defaultCompartment | - | - | -
R128-RXN | H2O + 5-UREIDO-4-IMIDAZOLE_CARBOXYLATE → 4-AMINO-5-IMIDAZOLE_CARBOXYLATE + NH3 + CARBON-DIOXIDE | defaultCompartment | - | - | -
R62-RXN | 4-AMINO-5-IMIDAZOLE_CARBOXYLATE → CPD-54 + CARBON-DIOXIDE | defaultCompartment | - | - | -
RXN66-18-(NAD) | CPD-8613 + NAD ⇌ NADH + CARBON-DIOXIDE + CPD-8614 | defaultCompartment | - | - | -
RXN66-18-(NADP) | CPD-8613 + NADP ⇌ NADPH + CPD-8614 + CARBON-DIOXIDE | defaultCompartment | - | - | -
RXN66-23-(NAD) | CPD-8619 + NAD ⇌ CPD-8620 + NADH + CARBON-DIOXIDE | defaultCompartment | - | - | -
RXN66-23-(NADP) | NADP + CPD-8619 ⇌ NADPH + CPD-8620 + CARBON-DIOXIDE | defaultCompartment | - | - | -
RXN66-313-(NAD) | CPD-4577 + NAD ⇌ NADH + CPD-4578 + CARBON-DIOXIDE | defaultCompartment | - | - | -
RXN66-313-(NADP) | NADP + CPD-4577 ⇌ NADPH + CPD-4578 + CARBON-DIOXIDE | defaultCompartment | - | - | -
RXN66-318-(NAD) | CPD-4702 + NAD ⇌ CPD-4581 + NADH + CARBON-DIOXIDE | defaultCompartment | - | - | -
RXN66-318-(NADP) | NADP + CPD-4702 ⇌ NADPH + CPD-4581 + CARBON-DIOXIDE | defaultCompartment | - | - | -
SERINE-C-PALMITOYLTRANSFERASE-RXN | PALMITYL-COA + L-Serine ⇌ CO-A + CARBON-DIOXIDE + 3-Dehydrosphinganine | defaultCompartment | - | - | -
chl_CO2_tx | CARBON-DIOXIDE → CO2_str | defaultCompartment | - | - | -
PYRUFLAVREDUCT-RXN | 2 Oxidized-ferredoxins + Pyruvate + CO-A → 2 Reduced-ferredoxins + CARBON-DIOXIDE + ACETYL-COA | defaultCompartment | - | - | -
RXN-7741 | CPD-7063 + Reduced-ferredoxins + 2 H+ ⇌ Oxidized-ferredoxins + CPD-7064 | defaultCompartment | - | - | -
RXN-5061 | 2 Oxidized-ferredoxins + 5-METHYL-THF → METHYLENE-THF + 2 Reduced-ferredoxins | defaultCompartment | - | - | -
METHYLENETHFDEHYDROG-NADP-RXN | METHYLENE-THF + NADP ⇌ NADPH + 5,10-methenyl-thf | defaultCompartment | - | - | -
RXN-6321 | H2O + 5,10-methenyl-thf → 5-FORMYL-THF | defaultCompartment | - | - | -
5-FORMYL-THF-CYCLO-LIGASE-RXN | 5-FORMYL-THF + ATP → Phosphate + ADP + 5,10-methenyl-thf | defaultCompartment | - | - | -
THYMIDYLATESYN-RXN | METHYLENE-THF + dUMP → dTMP + Dihydrofolate | defaultCompartment | - | - | -
DTMPKI-RXN | dTMP + ATP → dTDP + ADP | defaultCompartment | - | - | -
DTDPKIN-RXN | dTDP + ATP ⇌ TTP + ADP | defaultCompartment | - | - | -
DTDPGLUCOSEPP-RXN | TTP + GLC-1-P → PPi + DTDP-D-GLUCOSE | defaultCompartment | - | - | -
DTDPGLUCDEHYDRAT-RXN | DTDP-D-GLUCOSE → H2O + DTDP-DEOH-DEOXY-GLUCOSE | defaultCompartment | - | - | -
DTDPDEHYDRHAMEPIM-RXN | DTDP-DEOH-DEOXY-GLUCOSE ⇌ DTDP-DEOH-DEOXY-MANNOSE | defaultCompartment | - | - | -
TMP_tx | x_TMP ⇌ dTMP | defaultCompartment | - | - | -
RXN1F-357 | 2 Reduced-ferredoxins + 2 H+ + Choline + OXYGEN-MOLECULE → 2 Oxidized-ferredoxins + H2O + BETAINE-ALDEHYDE-HYDRATE | defaultCompartment | - | - | -
RXN-6268 | BETAINE-ALDEHYDE-HYDRATE → H2O + Betaine aldehyde | defaultCompartment | - | - | -
BADH-RXN | H2O + Betaine aldehyde + NAD → NADH + BET | defaultCompartment | - | - | -
2.1.1.5-RXN | HOMO-CYS + BET → L-Methionine + DIMETHYL-GLYCINE | defaultCompartment | - | - | -
METHIONINE-S-METHYLTRANSFERASE-RXN | L-Methionine + S-ADENOSYLMETHIONINE ⇌ CPD-397 + ADENOSYL-HOMO-CYS | defaultCompartment | - | - | -
CAFFEOYL-COA-O-METHYLTRANSFERASE-RXN | CAFFEOYL-COA + S-ADENOSYLMETHIONINE ⇌ FERULOYL-COA + ADENOSYL-HOMO-CYS | defaultCompartment | - | - | -
QUERCETIN-3-O-METHYLTRANSFERASE-RXN | 35734-PENTAHYDROXYFLAVONE + S-ADENOSYLMETHIONINE ⇌ 3457-TETRAHYDROXY-3-METHOXYFLAVONE + ADENOSYL-HOMO-CYS | defaultCompartment | - | - | -
RXN-3422 | 5-HYDROXY-FERULIC-ACID + S-ADENOSYLMETHIONINE ⇌ Sinapate + ADENOSYL-HOMO-CYS | defaultCompartment | - | - | -
RXN-5642 | S-ADENOSYLMETHIONINE + CPD-406 ⇌ CPD-5441 + ADENOSYL-HOMO-CYS | defaultCompartment | - | - | -
RXN-5643 | CPD-5441 + S-ADENOSYLMETHIONINE ⇌ PHOSPHORYL-CHOLINE + ADENOSYL-HOMO-CYS | defaultCompartment | - | - | -
RXN-5647 | H2O + PHOSPHORYL-CHOLINE → Phosphate + Choline | defaultCompartment | - | - | -
CHOLINE-KINASE-RXN | ATP + Choline → PHOSPHORYL-CHOLINE + ADP | defaultCompartment | - | - | -
RXN-6021 | NAD + Choline → Betaine aldehyde + NADH + H+ | defaultCompartment | - | - | -
TOCOPHEROL-O-METHYLTRANSFERASE-RXN | S-ADENOSYLMETHIONINE + GAMA-TOCOPHEROL ⇌ ALPHA-TOCOPHEROL + ADENOSYL-HOMO-CYS | defaultCompartment | - | - | -
RXN-1106 | NADPH + FERULOYL-COA → CO-A + NADP + CONIFERYL-ALDEHYDE | defaultCompartment | - | - | -
R223-RXN | CPD-195 + ATP + CO-A → PPi + OCTANOYL-COA + AMP | defaultCompartment | - | - | -
R545-RXN | CPD-866 + ATP + CO-A → PPi + AMP + CPD-867 | defaultCompartment | - | - | -
R546-RXN | CPD-867 + NADPH + OXYGEN-MOLECULE → H2O + CPD-868 + NADP | defaultCompartment | - | - | -
R547-RXN | CPD-868 ⇌ CPD-869 | defaultCompartment | - | - | -
R7-RXN | CO-A + CPD-20 → CPD-650 + ACETYL-COA | defaultCompartment | - | - | -
ACETYL-COA-CARBOXYLTRANSFER-RXN | ATP + H2CO3 + H+ + ACETYL-COA → MALONYL-COA + ADP + Phosphate | defaultCompartment | - | - | -
ICOSANOYL-COA-SYNTHASE-RXN-(NADP) | MALONYL-COA + STEAROYL-COA + 2 NADPH → CARBON-DIOXIDE + ICOSANOYL-COA + CO-A + 2 NADP | defaultCompartment | - | - | -
RXN-1105 | ATP + CO-A + FERULIC-ACID → PPi + FERULOYL-COA + AMP | defaultCompartment | - | - | -
TYRAMINE-N-FERULOYLTRANSFERASE-RXN | FERULOYL-COA + Tyramine ⇌ CO-A + CPD-440 | defaultCompartment | - | - | -
RXN-1122 | ATP + CO-A + 5-HYDROXY-FERULIC-ACID → 5-HYDROXY-FERULOYL-COA + PPi + AMP | defaultCompartment | - | - | -
RXN-1126 | 3-(3,4-dihydroxyphenyl)prop-2-enoate + ATP + CO-A → CAFFEOYL-COA + PPi + AMP | defaultCompartment | - | - | -
RXN-7842 | CPD-7137 + CAFFEOYL-COA → CO-A + CPD-7150 | defaultCompartment | - | - | -
RXN-2001 | CO-A + CPD-674 → H2O + CINNAMOYL-COA | defaultCompartment | - | - | -
RXN-7645 | 3 MALONYL-COA + CINNAMOYL-COA → 4 CO-A + CPD-6993 + 3 CARBON-DIOXIDE | defaultCompartment | - | - | -
RXN-2621 | CO-A + (3R,4R,5R)-5-{[(2E)-3-(3,4-dihydroxyphenyl)prop-2-enoyl]oxy}-3,4-dihydroxycyclohex-1-ene-1-carboxylate → CAFFEOYL-COA + Shikimate | defaultCompartment | - | - | -
SHIKIMATE-KINASE-RXN | Shikimate + ATP → ADP + SHIKIMATE-5P | defaultCompartment | - | - | -
RXN-8232 | CPD-7966 + CAFFEOYL-COA → CO-A + CPD-7963 | defaultCompartment | - | - | -
RXN-2622 | CO-A + Chlorogenate → CAFFEOYL-COA + Quinate | defaultCompartment | - | - | -
1.1.99.25-RXN | Pyrroloquinoline-quinone + Quinate → 5-Dehydroquinate + CPD-104 | defaultCompartment | - | - | -
RXN-2601 | Quinate + COUMARYL-COA → CO-A + 4-COUMAROYLQUINATE | defaultCompartment | - | - | -
RXN-2583 | NADPH + OXYGEN-MOLECULE + 4-COUMAROYLQUINATE → H2O + Chlorogenate + NADP | defaultCompartment | - | - | -
RXN-6384 | H2O + 3-HYDROXY-PROPIONYL-COA ⇌ CO-A + 3-HYDROXY-PROPIONATE | defaultCompartment | - | - | -
RXN-7614 | O-SUCCINYLBENZOATE + ATP + CO-A → CPD-6972 + PPi + AMP | defaultCompartment | - | - | -
RXN-7615 | CPD-6972 → CO-A + 1-4-Dihydroxy-2-naphthoate | defaultCompartment | - | - | -
RXN-7568 | PHYTYL-PYROPHOSPHATE + 1-4-Dihydroxy-2-naphthoate → CPD-6947 + PPi + CARBON-DIOXIDE | defaultCompartment | - | - | -
RXN-7569 | CPD-6947 + S-ADENOSYLMETHIONINE → 2-METHYL-3-PHYTYL-14-NAPHTHOQUINONE + ADENOSYL-HOMO-CYS | defaultCompartment | - | - | -
RXN-904 | CO-A + BENZOYLSUCCINYL-COA → SUC-COA + Benzoyl-CoA | defaultCompartment | - | - | -
RXN-2008 | 0.5 OXYGEN-MOLECULE + Benzoyl-CoA ⇌ SALICYLOYL-COA | defaultCompartment | - | - | -
RXN-2009 | H2O + SALICYLOYL-COA → CO-A + CPD-110 | defaultCompartment | - | - | -
ARGININE-N-SUCCINYLTRANSFERASE-RXN | SUC-COA + L-Arginine → CO-A + CPD-421 | defaultCompartment | - | - | -
SUCCARGDIHYDRO-RXN | 2 H2O + CPD-421 → 2 NH3 + CARBON-DIOXIDE + N2-SUCCINYLORNITHINE | defaultCompartment | - | - | -
SUCCORNTRANSAM-RXN | N2-SUCCINYLORNITHINE + 2-KETOGLUTARATE → CPD-822 + L-Glutamate | defaultCompartment | - | - | -
ORNITHINE-GLU-AMINOTRANSFORASE-RXN | L-ORNITHINE + 2-KETOGLUTARATE ⇌ L-GLUTAMATE_GAMMA-SEMIALDEHYDE + L-Glutamate | defaultCompartment | - | - | -
PHEAMINOTRANS-RXN | PHENYL-PYRUVATE + L-Glutamate ⇌ L-Phenylalanine + 2-KETOGLUTARATE | defaultCompartment | - | - | -
PHENYLALANINE-AMMONIA-LYASE-RXN | L-Phenylalanine → CPD-674 + NH3 | defaultCompartment | - | - | -
TRANS-CINNAMATE-2-MONOOXYGENASE-RXN | CPD-674 + NADPH + OXYGEN-MOLECULE → H2O + 2-COUMARATE + NADP | defaultCompartment | - | - | -
2.4.1.114-RXN | UDP-GLUCOSE + 2-COUMARATE → UDP + CPD-459 | defaultCompartment | - | - | -
RXN-8035 | CPD-459 ⇌ CPD-7417 | defaultCompartment | - | - | -
RXN-8036 | H2O + CPD-7417 → beta-D-Glucose + CPD-7418 | defaultCompartment | - | - | -
GLUCOKIN-RXN | beta-D-Glucose + ATP → ADP + GLC-6-P | defaultCompartment | - | - | -
GLU6PDEHYDROG-RXN | NADP + GLC-6-P → NADPH + H+ + D-6-P-GLUCONO-DELTA-LACTONE | defaultCompartment | - | - | -
6PGLUCONOLACT-RXN | H2O + D-6-P-GLUCONO-DELTA-LACTONE → CPD-2961 | defaultCompartment | - | - | -
RXN-3341 | CPD-2961 + NAD → RIBULOSE-5P + NADH + CARBON-DIOXIDE | defaultCompartment | - | - | -
R10-RXN | RIBULOSE-5P + Formaldehyde → CPD-26 | defaultCompartment | - | - | -
R12-RXN | CPD-26 ⇌ FRUCTOSE-6P | defaultCompartment | - | - | -
2TRANSKETO-RXN | XYLULOSE-5-PHOSPHATE + ERYTHROSE-4P ⇌ FRUCTOSE-6P + Glyceraldehyde3-phosphate | defaultCompartment | - | - | -
GAPOXNPHOSPHN-RXN | Phosphate + NAD + Glyceraldehyde3-phosphate → 1,3-Bisphospho-D-glycerate + NADH | defaultCompartment | - | - | -
RXN-3443 | H2O + NAD + Glyceraldehyde3-phosphate → 3-Phosphoglycerate + NADH | defaultCompartment | - | - | -
TRANSALDOL-RXN | D-SEDOHEPTULOSE-7-P + Glyceraldehyde3-phosphate ⇌ FRUCTOSE-6P + ERYTHROSE-4P | defaultCompartment | - | - | -
ERYTH4PDEHYDROG-RXN | NAD + ERYTHROSE-4P + H2O → ERYTHRONATE-4P + NADH + 2 H+ | defaultCompartment | - | - | -
ERYTHRON4PDEHYDROG-RXN | ERYTHRONATE-4P + NAD → NADH + 3OH-4P-OH-ALPHA-KETOBUTYRATE + H+ | defaultCompartment | - | - | -
PSERTRANSAMPYR-RXN | 3OH-4P-OH-ALPHA-KETOBUTYRATE + L-Glutamate → 4-PHOSPHONOOXY-THREONINE + 2-KETOGLUTARATE | defaultCompartment | - | - | -
1.1.1.262-RXN | 4-PHOSPHONOOXY-THREONINE + NAD → 2-AMINO-3-OXO-4-PHOSPHONOOXYBUTYRATE + NADH | defaultCompartment | - | - | -
RXN-8447 | 2-AMINO-3-OXO-4-PHOSPHONOOXYBUTYRATE + H+ → 1-AMINO-PROPAN-2-ONE-3-PHOSPHATE + CARBON-DIOXIDE | defaultCompartment | - | - | -
PDXJ-RXN | 1-AMINO-PROPAN-2-ONE-3-PHOSPHATE + DEOXYXYLULOSE-5P → 2 H2O + PYRIDOXINE-5P + Phosphate | defaultCompartment | - | - | -
PNPOXI-RXN | OXYGEN-MOLECULE + PYRIDOXINE-5P → Pyridoxal phosphate + HYDROGEN-PEROXIDE | defaultCompartment | - | - | -
HOMOCITRATE-SYNTHASE-RXN | H2O + ACETYL-COA + 2-KETOGLUTARATE → CO-A + HOMO-CIT | defaultCompartment | - | - | -
RXN3O-1983 | HOMO-CIT → H2O + CARBOXYHEXENEDIOATE | defaultCompartment | - | - | -
LEUCPEL-RXN | 2-KETOGLUTARATE + OXYGEN-MOLECULE + LEUCOPELARGONIDIN-CMPD → Succinate + CARBON-DIOXIDE + 2 H2O + PELARGONIDIN-CMPD | defaultCompartment | - | - | -
PELUDP-RXN | UDP-GLUCOSE + PELARGONIDIN-CMPD → UDP + PELARGONIDIN-3-GLUCOSIDE-CMPD | defaultCompartment | - | - | -
RXN-113 | CPD1F-140 + 2-KETOGLUTARATE + OXYGEN-MOLECULE → Succinate + CARBON-DIOXIDE + CPD-236 | defaultCompartment | - | - | -
RXN-114 | 2-KETOGLUTARATE + OXYGEN-MOLECULE + CPD-236 → Succinate + CARBON-DIOXIDE + H2O + CPD-251 | defaultCompartment | - | - | -
RXN-115 | CPD1F-139 + 2-KETOGLUTARATE + OXYGEN-MOLECULE → CPD-204 + Succinate + CARBON-DIOXIDE | defaultCompartment | - | - | -
RXN-118 | CPD-204 + 2-KETOGLUTARATE + OXYGEN-MOLECULE → Succinate + CARBON-DIOXIDE + H2O + CPD-229 | defaultCompartment | - | - | -
RXN-171 | CPD1F-134 + 2-KETOGLUTARATE + OXYGEN-MOLECULE → CARBON-DIOXIDE + CPD-482 + Succinate | defaultCompartment | - | - | -
RXN-172 | 2-KETOGLUTARATE + CPD-482 + OXYGEN-MOLECULE → CPD-498 + Succinate + CARBON-DIOXIDE + H2O | defaultCompartment | - | - | -
RXN-292 | 2-KETOGLUTARATE + CPD-6224 + OXYGEN-MOLECULE → Succinate + CPD-632 + CARBON-DIOXIDE + H2O | defaultCompartment | - | - | -
RXN-5184 | L-Glutamate + N-ACETYL-AAA-SEMIALDEHYDE ⇌ 2-KETOGLUTARATE + N-ACETYL-L-LYSINE | defaultCompartment | - | - | -
RXN-5185 | H2O + N-ACETYL-L-LYSINE → L-Lysine + Acetate | defaultCompartment | - | - | -
LYSDECARBOX-RXN | L-Lysine → Cadaverine + CARBON-DIOXIDE | defaultCompartment | - | - | -
LYS_tx | x_LYS ⇌ L-Lysine | defaultCompartment | - | - | -
RXN-527 | CPD-474 + 2-KETOGLUTARATE + OXYGEN-MOLECULE → CPD-520 + Succinate + CARBON-DIOXIDE + H2O | defaultCompartment | - | - | -
FLAVONOL-3-SULFOTRANSFERASE-RXN | CPD-520 + 3-phosphoadenylylsulfate → PAP + CPD-1822 | defaultCompartment | - | - | -
RXN-8262 | CPD-520 + S-ADENOSYLMETHIONINE → CPD-8004 + ADENOSYL-HOMO-CYS | defaultCompartment | - | - | -
RXN-602 | CPD-590 + 2-KETOGLUTARATE + OXYGEN-MOLECULE → Succinate + CARBON-DIOXIDE + 2 H2O + CPD-591 | defaultCompartment | - | - | -
RXN1F-775 | UDP-GLUCOSE + CPD-591 → UDP + CPD1F-766 | defaultCompartment | - | - | -
RXN-6522 | CPD1F-97 + 2-KETOGLUTARATE + OXYGEN-MOLECULE → Succinate + CARBON-DIOXIDE + CPD-6202 | defaultCompartment | - | - | -
RXN-7590 | 2-KETOGLUTARATE + CPD-6202 + OXYGEN-MOLECULE → Succinate + CARBON-DIOXIDE + H2O + CPD-6201 | defaultCompartment | - | - | -
RXN-7591 | 2-KETOGLUTARATE + CPD-6201 + OXYGEN-MOLECULE → Succinate + CPD1F-137 + 2 CARBON-DIOXIDE | defaultCompartment | - | - | -
RXN-6550 | CPD1F-137 + 2-KETOGLUTARATE + OXYGEN-MOLECULE → Succinate + CARBON-DIOXIDE + CPD-6224 | defaultCompartment | - | - | -
RXN-6523 | CPD1F-120 + 2-KETOGLUTARATE + OXYGEN-MOLECULE → Succinate + CARBON-DIOXIDE + CPD-6201 | defaultCompartment | - | - | -
RXN-6524 | CPD-638 + 2-KETOGLUTARATE + OXYGEN-MOLECULE → Succinate + CARBON-DIOXIDE + CPD-6203 | defaultCompartment | - | - | -
RXN-6541 | CPD1F-84 + 2-KETOGLUTARATE + OXYGEN-MOLECULE → Succinate + CARBON-DIOXIDE + CPD-6221 | defaultCompartment | - | - | -
RXN-6544 | CPD1F-95 + 2-KETOGLUTARATE + OXYGEN-MOLECULE → Succinate + CARBON-DIOXIDE + CPD-6228 | defaultCompartment | - | - | -
RXN-7589 | 2-KETOGLUTARATE + CPD-6228 + OXYGEN-MOLECULE → Succinate + CARBON-DIOXIDE + CPD-6202 | defaultCompartment | - | - | -
RXN-7619 | NADPH + CPD-6228 + OXYGEN-MOLECULE → CPD1F-137 + CARBON-DIOXIDE + NADP | defaultCompartment | - | - | -
RXN-7648 | CPD-6991 + 2-KETOGLUTARATE + OXYGEN-MOLECULE → CPD-6992 + Succinate + CARBON-DIOXIDE | defaultCompartment | - | - | -
RXN-7686 | NARINGENIN-CMPD + 2-KETOGLUTARATE + OXYGEN-MOLECULE → Succinate + CARBON-DIOXIDE + H2O + CPD-431 | defaultCompartment | - | - | -
RXN-7750 | CPD-431 + NADPH + OXYGEN-MOLECULE → H2O + CPD-3161 + NADP | defaultCompartment | - | - | -
RXN-3303 | CPD-3161 → H2O + CPD-3141 | defaultCompartment | - | - | -
RXN-3642 | S-ADENOSYLMETHIONINE + CPD-3141 → CPD-3521 + ADENOSYL-HOMO-CYS | defaultCompartment | - | - | -
RXN-3645 | S-ADENOSYLMETHIONINE + CPD-3141 → BIOCHANIN-A + ADENOSYL-HOMO-CYS | defaultCompartment | - | - | -
RXN-3761 | NADPH + BIOCHANIN-A + OXYGEN-MOLECULE → H2O + CPD-3622 + NADP | defaultCompartment | - | - | -
RXN-7141 | NADPH + OXYGEN-MOLECULE + CPD-3141 → H2O + CPD-6641 + NADP | defaultCompartment | - | - | -
RXN-7142 | CPD-4211 + CPD-6641 → PPi + CPD-6642 | defaultCompartment | - | - | -
RXN-7226 | CPD-4211 + CPD-6641 → PPi + CPD-6645 | defaultCompartment | - | - | -
RXN-7227 | NADPH + CPD-6645 → NADP + KIEVITONE-CPD | defaultCompartment | - | - | -
RXN-7225 | CPD-4211 + CPD-6646 ⇌ PPi + KIEVITONE-CPD | defaultCompartment | - | - | -
RXN-7779 | CPD-4211 + CPD-6641 → PPi + CPD-6643 | defaultCompartment | - | - | -
RXN-7143 | CPD-4211 + CPD-3141 → PPi + CPD-6644 | defaultCompartment | - | - | -
RXN-7780 | CPD-4211 + CPD-3141 → PPi + CPD-6722 | defaultCompartment | - | - | -
RXN-7781 | CPD-4211 + CPD-3141 → PPi + CPD-6721 | defaultCompartment | - | - | -
RXN-5501 | CPD-3161 + S-ADENOSYLMETHIONINE → CPD-5421 + ADENOSYL-HOMO-CYS | defaultCompartment | - | - | -
RXN-5502 | CPD-5421 → H2O + BIOCHANIN-A | defaultCompartment | - | - | -
RXN-7774 | 2-KETOGLUTARATE → CARBON-DIOXIDE + SUCC-S-ALD | defaultCompartment | - | - | -
SUCCINATE-SEMIALDEHYDE-DEHYDROGENASE-RXN | H2O + SUCC-S-ALD + NAD → NADH + Succinate | defaultCompartment | - | - | -
RXN-7785 | CPD-7088 + 2-KETOGLUTARATE + OXYGEN-MOLECULE → Succinate + CPD-7090 + CARBON-DIOXIDE + 2 H2O | defaultCompartment | - | - | -
RXN-7815 | UDP-GLUCOSE + CPD-7090 → CPD-7117 + UDP | defaultCompartment | - | - | -
RXN-8228 | CPD-7117 + UDP-GLUCOSE → UDP + CPD-7139 | defaultCompartment | - | - | -
RXN-8231 | UDP-GLUCOSE + CPD-7139 → CPD-7966 + UDP | defaultCompartment | - | - | -
RXN-8233 | CAFFEOYL-COA + CPD-7139 → CO-A + CPD-7960 | defaultCompartment | - | - | -
RXN-8234 | UDP-GLUCOSE + CPD-7960 → UDP + CPD-7963 | defaultCompartment | - | - | -
RXN-8235 | CAFFEOYL-COA + CPD-7963 → CO-A + CPD-7965 | defaultCompartment | - | - | -
RXN-7922 | CPD-7214 + 2-KETOGLUTARATE + OXYGEN-MOLECULE → Succinate + CPD-7087 + CARBON-DIOXIDE | defaultCompartment | - | - | -
RXN-7784 | NADPH + CPD-7087 → NADP + CPD-7088 | defaultCompartment | - | - | -
RXN-886 | CPD-638 + 2-KETOGLUTARATE + OXYGEN-MOLECULE → CPD-885 + Succinate + CARBON-DIOXIDE | defaultCompartment | - | - | -
RXN-947 | CPD1F-95 + 2-KETOGLUTARATE + OXYGEN-MOLECULE → Succinate + CARBON-DIOXIDE + CPD-475 | defaultCompartment | - | - | -
RXN-974 | L-Serine + 2-KETOGLUTARATE ⇌ L-Glutamate + OH-PYR | defaultCompartment | - | - | -
PREPHENATE-TRANSAMINE-RXN | Prephenate + L-Glutamate → CPD-659 + 2-KETOGLUTARATE | defaultCompartment | - | - | -
RXN-991 | CPD-695 + 2-KETOGLUTARATE + OXYGEN-MOLECULE → Succinate + CARBON-DIOXIDE + CPD-477 | defaultCompartment | - | - | -
RXN1F-101 | CPD1F-96 + 2-KETOGLUTARATE + OXYGEN-MOLECULE → Succinate + CPD1F-86 + CARBON-DIOXIDE | defaultCompartment | - | - | -
RXN1F-162 | CPD1F-95 + 2-KETOGLUTARATE + OXYGEN-MOLECULE → Succinate + CPD1F-97 + CARBON-DIOXIDE | defaultCompartment | - | - | -
RXN1F-163 | CPD1F-97 + 2-KETOGLUTARATE + OXYGEN-MOLECULE → Succinate + CARBON-DIOXIDE + CPD1F-120 + H2O | defaultCompartment | - | - | -
RXN1F-164 | CPD1F-120 + 2-KETOGLUTARATE + OXYGEN-MOLECULE → CPD1F-134 + 2 CARBON-DIOXIDE + Succinate | defaultCompartment | - | - | -
RXN1F-165 | CPD1F-134 + 2-KETOGLUTARATE + OXYGEN-MOLECULE → CPD1F-137 + CARBON-DIOXIDE + Succinate | defaultCompartment | - | - | -
RXN1F-99 | CPD1F-120 + 2-KETOGLUTARATE + OXYGEN-MOLECULE → Succinate + CPD1F-84 + CARBON-DIOXIDE | defaultCompartment | - | - | -
RXN1F-167 | CPD-695 + 2-KETOGLUTARATE + OXYGEN-MOLECULE → Succinate + CPD-638 + CARBON-DIOXIDE | defaultCompartment | - | - | -
RXN1F-168 | CPD-638 + 2-KETOGLUTARATE + OXYGEN-MOLECULE → Succinate + CPD1F-96 + CARBON-DIOXIDE | defaultCompartment | - | - | -
RXN1F-169 | CPD1F-96 + 2-KETOGLUTARATE + OXYGEN-MOLECULE → Succinate + CPD1F-140 + 2 CARBON-DIOXIDE | defaultCompartment | - | - | -
RXN1F-170 | CPD1F-140 + 2-KETOGLUTARATE + OXYGEN-MOLECULE → Succinate + CPD1F-139 + CARBON-DIOXIDE | defaultCompartment | - | - | -
RXN1F-93 | DIHYDROKAEMPFEROL-CMPD + 2-KETOGLUTARATE + OXYGEN-MOLECULE → CPD1F-90 + CARBON-DIOXIDE + H2O + Succinate | defaultCompartment | - | - | -
SUCCINYLDIAMINOPIMTRANS-RXN | n-succinylll-2,6-diaminopimelate + 2-KETOGLUTARATE ⇌ N-SUCCINYL-2-AMINO-6-KETOPIMELATE + L-Glutamate | defaultCompartment | - | - | -
PROLINE-MULTI | NADPH + ATP + L-Glutamate → L-GLUTAMATE_GAMMA-SEMIALDEHYDE + NADP + ADP + Phosphate | defaultCompartment | - | - | -
SPONTPRO-RXN | L-GLUTAMATE_GAMMA-SEMIALDEHYDE ⇌ H2O + l-delta(1)-pyrroline_5-carboxylate | defaultCompartment | - | - | -
PYRROLINECARBDEHYDROG-RXN | 2 H2O + l-delta(1)-pyrroline_5-carboxylate + NAD → NADH + L-Glutamate | defaultCompartment | - | - | -
RXN-7183-(NAD) | NAD + l-delta(1)-pyrroline_5-carboxylate + H2O ⇌ NADH + H+ + L-Glutamate | defaultCompartment | - | - | -
RXN-7183-(NADP) | H2O + l-delta(1)-pyrroline_5-carboxylate + NADP ⇌ H+ + NADPH + L-Glutamate | defaultCompartment | - | - | -
RXN3O-127 | NADPH + Allysine + L-Glutamate → H2O + Saccharopine + NADP | defaultCompartment | - | - | -
1.5.1.7-RXN | Saccharopine + NAD + H2O → NADH + L-Lysine + 2-KETOGLUTARATE | defaultCompartment | - | - | -
TYRAMINOTRANS-RXN | P-HYDROXY-PHENYLPYRUVATE + L-Glutamate ⇌ L-Tyrosine + 2-KETOGLUTARATE | defaultCompartment | - | - | -
RXN-5861 | 0.5 OXYGEN-MOLECULE + L-Tyrosine ⇌ L-DIHYDROXY-PHENYLALANINE | defaultCompartment | - | - | -
RXN66-221 | L-DIHYDROXY-PHENYLALANINE → CARBON-DIOXIDE + Dopamine | defaultCompartment | - | - | -
(S)-NORLAUDANOSOLINE-SYNTHASE-RXN | HYDRPHENYLAC-CPD + Dopamine → H2O + S-NORCOCLAURINE | defaultCompartment | - | - | -
2.1.1.128-RXN | S-NORCOCLAURINE + S-ADENOSYLMETHIONINE → ADENOSYL-HOMO-CYS + S-COCLAURINE | defaultCompartment | - | - | -
2.1.1.140-RXN | S-ADENOSYLMETHIONINE + S-COCLAURINE → S-N-METHYLCOCLAURINE + ADENOSYL-HOMO-CYS | defaultCompartment | - | - | -
1.14.13.71-RXN | S-N-METHYLCOCLAURINE + NADPH + OXYGEN-MOLECULE → H2O + 3-HYDROXY-N-METHYL-S-COCLAURINE + NADP | defaultCompartment | - | - | -
2.1.1.116-RXN | 3-HYDROXY-N-METHYL-S-COCLAURINE + S-ADENOSYLMETHIONINE → S-RETICULINE + ADENOSYL-HOMO-CYS | defaultCompartment | - | - | -
TYROSINE-3-MONOOXYGENASE-RXN | OXYGEN-MOLECULE + L-Tyrosine + TETRA-H-BIOPTERIN → L-DIHYDROXY-PHENYLALANINE + CPD-5881 | defaultCompartment | - | - | -
TYROSINE-AMINOTRANSFERASE-RXN | L-Tyrosine + 2-KETOGLUTARATE ⇌ P-HYDROXY-PHENYLPYRUVATE + L-Glutamate | defaultCompartment | - | - | -
RXNQT-4140-(NAD) | l-delta(1)-pyrroline_5-carboxylate + NAD ⇌ NADH + L-Glutamate | defaultCompartment | - | - | -
RXNQT-4140-(NADP) | NADP + l-delta(1)-pyrroline_5-carboxylate ⇌ NADPH + L-Glutamate | defaultCompartment | - | - | -
TYROSINE-DECARBOXYLASE-RXN | L-Tyrosine → Tyramine + CARBON-DIOXIDE | defaultCompartment | - | - | -
TYR_tx | x_TYR ⇌ L-Tyrosine | defaultCompartment | - | - | -
1.5.1.8-RXN | H2O + Saccharopine + NADP → L-Lysine + 2-KETOGLUTARATE + NADPH | defaultCompartment | - | - | -
PYRROLINECARBREDUCT-RXN-(NAD) | NADH + l-delta(1)-pyrroline_5-carboxylate → L-Proline + NAD | defaultCompartment | - | - | -